# Cardiolipin Biosynthesis CL(16:1(9Z)/16:1(9Z)/18:1(9Z)/18:2(9Z,12Z)) (SMP0098704, PW099727)

Organism: Drosophila melanogaster
Category: Metabolite Pathway / Metabolic

## Description
Cardiolipin (CL) is an important component of the inner mitochondrial membrane where it constitutes about 20% of the total lipid composition. It is essential for the optimal function of numerous enzymes that are involved in mitochondrial energy metabolism (Wikipedia). Cardiolipin biosynthesis occurs mainly in the mitochondria, but there also exists an alternative synthesis route for CDP-diacylglycerol that takes place in the endoplasmic reticulum. This second route may supplement this pathway. All membrane-localized enzymes are coloured dark green in the image. First, dihydroxyacetone phosphate (or glycerone phosphate) from glycolysis is used by the cytosolic enzyme glycerol-3-phosphate dehydrogenase [NAD(+)] to synthesize sn-glycerol 3-phosphate. Second, the mitochondrial outer membrane enzyme glycerol-3-phosphate acyltransferase esterifies an acyl-group to the sn-1 position of sn-glycerol 3-phosphate to form 1-acyl-sn-glycerol 3-phosphate (lysophosphatidic acid or LPA). Third, the enzyme 1-acyl-sn-glycerol-3-phosphate acyltransferase converts LPA into phosphatidic acid (PA or 1,2-diacyl-sn-glycerol 3-phosphate) by esterifying an acyl-group to the sn-2 position of the glycerol backbone. PA is then transferred to the inner mitochondrial membrane to continue cardiolipin synthesis. Fourth, magnesium-dependent phosphatidate cytidylyltransferase catalyzes the conversion of PA into CDP-diacylglycerol. Fifth, CDP-diacylglycerol--glycerol-3-phosphate 3-phosphatidyltransferase synthesizes phosphatidylglycerophosphate (PGP). Sixth, phosphatidylglycerophosphatase and protein-tyrosine phosphatase dephosphorylates PGP to form phosphatidylglycerol (PG). Last, cardiolipin synthase catalyzes the synthesis of cardiolipin by transferring a phosphatidyl group from a second CDP-diacylglycerol to PG. It requires a divalent metal cation cofactor.

## Reactions and transport
1. NADH + Dihydroxyacetone phosphate + Hydrogen Ion => NAD + Glycerol 3-phosphate; catalyst: Glycerol-3-phosphate dehydrogenase [NAD(+)], cytoplasmic (Gpdh)
2. Palmitoleyl-CoA + Glycerol 3-phosphate => Coenzyme A + LPA(16:1(9Z)/0:0); catalyst: BcDNA.GH07066 (mino)
3. LPA(16:1(9Z)/0:0) + Palmitoleyl-CoA => Coenzyme A + PA(16:1(9Z)/16:1(9Z)); catalyst: 1-acyl-sn-glycerol-3-phosphate acyltransferase (Agpat1)
4. Transport: PA(16:1(9Z)/16:1(9Z)) [Mitochondrial Outer Membrane] => PA(16:1(9Z)/16:1(9Z)) [Mitochondrial Inner Membrane]
5. Cytidine triphosphate + PA(16:1(9Z)/16:1(9Z)) => CDP-DG(16:1(9Z)/16:1(9Z)) + Pyrophosphate; catalyst: Phosphatidate cytidylyltransferase (CdsA-RA); EC 2.7.7.41
6. CDP-DG(16:1(9Z)/16:1(9Z)) + Glycerol 3-phosphate => Cytidine monophosphate + PGP(16:1(9Z)/16:1(9Z)); catalyst: CDP-diacylglycerol--glycerol-3-phosphate 3-phosphatidyltransferase (PL D); EC 2.7.8.5
7. PGP(16:1(9Z)/16:1(9Z)) + Water => PG(16:1(9Z)/16:1(9Z)) + Phosphate; catalyst: Phosphatidylglycerophosphatase and protein-tyrosine phosphatase 1 (PTPMT1)
8. CDP-DG(18:1(9Z)/18:2(9Z,12Z)) + PG(16:1(9Z)/16:1(9Z)) => Cytidine monophosphate + CL(16:1(9Z)/16:1(9Z)/18:1(9Z)/18:2(9Z,12Z)); catalyst: Probable cardiolipin synthase (CMP-forming) (CLS)

## Linked pathways
Glycolysis via Dihydroxyacetone phosphate

## Proteins
Phosphatidate cytidylyltransferase (CdsA-RA, B6IDT4); BcDNA.GH07066 (mino, Q9Y137); 1-acyl-sn-glycerol-3-phosphate acyltransferase (Agpat1, Q9VYJ4); Glycerol-3-phosphate dehydrogenase [NAD(+)], cytoplasmic (Gpdh, Q9VML0); CDP-diacylglycerol--glycerol-3-phosphate 3-phosphatidyltransferase (PL D, Q9VE36); Phosphatidylglycerophosphatase and protein-tyrosine phosphatase 1 (PTPMT1, Q9VCI6); Probable cardiolipin synthase (CMP-forming) (CLS, Q9VBN4)

## Metabolites
CDP-DG(16:1(9Z)/16:1(9Z)); CDP-DG(18:1(9Z)/18:2(9Z,12Z)); CL(16:1(9Z)/16:1(9Z)/18:1(9Z)/18:2(9Z,12Z)); Coenzyme A; Cytidine monophosphate; Cytidine triphosphate; Dihydroxyacetone phosphate; Glycerol 3-phosphate; Hydrogen Ion; LPA(16:1(9Z)/0:0); NAD; NADH; PA(16:1(9Z)/16:1(9Z)); PG(16:1(9Z)/16:1(9Z)); PGP(16:1(9Z)/16:1(9Z)); Palmitoleyl-CoA; Phosphate; Pyrophosphate; Water

## References
PMID 21676256, PMID 22409430, PMID 21985965, PMID 10731132, PMID 12537568, PMID 12537572